1631871.0 (lanl/friendlyNets): Thiamine metabolism
Organism: Weissella thailandensis
7 reactions and 5 genes.
The model file names no subsystems; reactions are grouped by the subsystem or pathway that their identifiers have in BiGG, VMH, KEGG or MetaCyc, so a group may be only a fragment of its pathway.

1. ATP:thiamine diphosphotransferase (rxn00440_c0), EC 2.7.6.2
   ATP + Thiamin → AMP + TPP + H+  (cytosol)
   Genes: WP_075269994.1

2. Thiamin hydrolase (rxn01537_c0), EC 3.5.99.2
   H2O + Thiamin → 4-Methyl-5--2-hydroxyethyl-thiazole + H+ + Toxopyrimidine  (cytosol)
   Genes: WP_075269637.1

3. ATP:4-amino-5-hydroxymethyl-2-methylpyrimidine 5-phosphotransferase (rxn02484_c0), EC 2.7.1.49
   Toxopyrimidine + ATP → 4-Amino-5-phosphomethyl-2-methylpyrimidine + ADP + H+  (cytosol)
   Genes: WP_075269638.1 or WP_075269638.1

4. ATP:4-amino-2-methyl-5-phosphomethylpyrimidine phosphotransferase (rxn03108_c0), EC 2.7.4.7
   ATP + H+ + 4-Amino-5-phosphomethyl-2-methylpyrimidine → ADP + 4-Amino-2-methyl-5-diphosphomethylpyrimidine  (cytosol)
   Genes: WP_075269638.1

5. 2-methyl-4-amino-5-hydroxymethylpyrimidine-diphosphate:4-methyl-5-(2-phosphoethyl)-thiazole 2-methyl-4-aminopyridine-5-methenyltransferase (rxn02305_c0), EC 2.5.1.3
   4-Methyl-5--2-phosphoethyl-thiazole + 4-Amino-2-methyl-5-diphosphomethylpyrimidine → Thiamine phosphate + PPi  (cytosol)
   Genes: WP_075269290.1

6. thiamine-phosphate diphosphorylase (rxn23042_c0), EC 2.5.1.3
   2-(2-Carboxy-4-methylthiazol-5-yl)ethyl phosphate + 2 H+ + 4-Amino-2-methyl-5-diphosphomethylpyrimidine → CO2 + PPi + Thiamine phosphate  (cytosol)
   Genes: WP_075269290.1

7. ATP:4-methyl-5-(2-hydroxyethyl)-thiazole 2-phosphotransferase (rxn03075_c0), EC 2.7.1.50
   ATP + 4-Methyl-5--2-hydroxyethyl-thiazole → ADP + H+ + 4-Methyl-5--2-phosphoethyl-thiazole  (cytosol)
   Genes: WP_075269289.1

Genes: WP_075269290.1, WP_075269638.1, WP_075269994.1, WP_075269637.1, WP_075269289.1